Citrobacter_youngae_Metacyc (JunGeng/Microbiota-D3): tetrapyrrole biosynthesis II (from glycine)
Organism: Citrobacter youngae
3 reactions and 3 genes.

- 2 5-aminolevulinate -> porphobilinogen + H+ + 2 H2O in the system. porphobilinogen synthase (EC 4.2.1.24), encoded by WP_101742660.1.
- 4 porphobilinogen + H2O -> 4 ammonium + preuroporphyrinogen in the system. porphobilinogen deaminase;hydroxymethylbilane synthase (EC 2.5.1.61), encoded by hemC.
- preuroporphyrinogen -> uroporphyrinogen-III + H2O in the system. uroporphyrinogen III synthase;uroporphyrinogen III cosynthetase;uroporphyrinogen-III synthase (EC 4.2.1.75), encoded by WP_124022117.1.

Genes: WP_124022117.1, WP_101742660.1, hemC